AGORA2 Streptococcus pneumoniae GA41688: Pyruvate metabolism
Organism: Streptococcus pneumoniae GA41688
14 reactions and 16 genes.

- Acetaldehyde + Coenzyme A + Nicotinamide adenine dinucleotide <-> Acetyl-CoA + proton + Nicotinamide adenine dinucleotide - reduced in the cytosol. acetaldehyde dehydrogenase (acetylating) (EC 1.2.1.10), no gene assigned.
- Acetyl-CoA + Carboxybiotin-carboxyl-carrier protein -> Holocarboxylase (biotin covalent bound to Lys residue of apoC) + Malonyl-CoA in the cytosol. Acetyl-CoA:carbon-dioxide ligase (ADP-forming) (EC 6.4.1.2), encoded by SPAR74_RS05360 and SPAR74_RS05365.
- Acetyl-CoA + hydrogenphosphate <-> Acetyl phosphate + Coenzyme A in the cytosol. phosphotransacetylase (EC 2.3.1.8), encoded by SPAR74_RS08725.
- Acetate + ATP <-> Acetyl phosphate + ADP in the cytosol. acetate kinase (EC 2.7.2.1), encoded by SPAR74_RS13105.
- D-Glyceraldehyde + proton + Nicotinamide adenine dinucleotide - reduced <-> Glycerol + Nicotinamide adenine dinucleotide in the cytosol. alcohol dehydrogenase (glycerol) (EC 1.1.1.1), encoded by SPAR74_RS12065 or SPAR74_RS04760.
- Water + (S)-lactaldehyde + Nicotinamide adenine dinucleotide -> 2 proton + L-lactate + Nicotinamide adenine dinucleotide - reduced in the cytosol. Lactaldehyde Dehydrogenase (EC 1.2.1.22), encoded by SPAR74_RS13755.
- 2 Ferricytochrome c + L-lactate -> 2 Ferrocytochrome C + 2 proton + Pyruvate in the cytosol. L-Lactate dehydrogenase, irreversible, encoded by SPAR74_RS09215.
- Coenzyme A + Pyruvate -> Acetyl-CoA + Formate in the cytosol. pyruvate formate lyase (EC 2.3.1.54), encoded by (SPAR74_RS05550 or SPAR74_RS04600) or (SPAR74_RS04570 or SPAR74_RS12700).
- proton + O2 + hydrogenphosphate + Pyruvate -> Acetyl phosphate + Carbon dioxide + Hydrogen peroxide in the cytosol. pyruvate oxidase (EC 1.2.3.3), encoded by SPAR74_RS06715.
- L-lactate + Ubiquinone-8 -> Pyruvate + Ubiquinol-8 in the cytosol. L-Lactate dehydrogenase (ubiquinone) (EC 1.1.2.3), encoded by SPAR74_RS09215.
- L-lactate + Menaquinone 8 -> Menaquinol 8 + Pyruvate in the cytosol. L-Lactate dehydrogenase (menaquinone) (EC 1.1.2.3), encoded by SPAR74_RS09215.
- proton + Oxaloacetate + hydrogenphosphate <-> Carbon dioxide + Water + Phosphoenolpyruvate in the cytosol. phosphoenolpyruvate carboxylase, reversible (EC 4.1.1.31), encoded by SPAR74_RS08560.
- Water + (R)-S-lactoylglutathionate(1-) -> Reduced glutathione + proton + D-lactate in the cytosol. Hydroxyacylglutathione Hydrolase (EC 3.1.2.6), encoded by SPAR74_RS11050.
- Reduced glutathione + methylglyoxal -> (R)-S-lactoylglutathionate(1-) in the cytosol. Lactoylglutathione Lyase (EC 4.4.1.5), encoded by SPAR74_RS08320.